Transport, Inner Membrane in Fenollaria timonensis GD5
Subsystem of EMBL GEMs Fenollaria timonensis GD5, a genome-scale metabolic model of Fenollaria timonensis GD5. It holds 60 reactions and 18 genes.
The model file names no subsystems; reactions are grouped by the subsystem or pathway that their identifiers have in BiGG, VMH, KEGG or MetaCyc, so a group may be only a fragment of its pathway.

1. 1,2 diacylglycerol transport via flipping (periplasm to cytoplasm, n-C12:0)
   1,2-Diacyl-sn-glycerol (didodecanoyl, n-C12:0) [periplasm] → 1,2-Diacyl-sn-glycerol (didodecanoyl, n-C12:0) [cytosol]

2. 1,2 diacylglycerol transport via flipping (periplasm to cytoplasm, n-C14:0)
   1,2-Diacyl-sn-glycerol (ditetradecanoyl, n-C14:0) [periplasm] → 1,2-Diacyl-sn-glycerol (ditetradecanoyl, n-C14:0) [cytosol]

3. 1,2 diacylglycerol transport via flipping (periplasm to cytoplasm, n-C18:1)
   1,2-Diacyl-sn-glycerol (dioctadec-11-enoyl, n-C18:1) [periplasm] → 1,2-Diacyl-sn-glycerol (dioctadec-11-enoyl, n-C18:1) [cytosol]

4. 2-Acyl-sn-glycero-3-phosphoethanolamine (n-C12:0) transporter via facilitated diffusion (periplasm)
   2-Acyl-sn-glycero-3-phosphoethanolamine (n-C12:0) [periplasm] → 2-Acyl-sn-glycero-3-phosphoethanolamine (n-C12:0) [cytosol]

5. 2-Acyl-sn-glycero-3-phosphoethanolamine (n-C14:0) transporter via facilitated diffusion (periplasm)
   2-Acyl-sn-glycero-3-phosphoethanolamine (n-C14:0) [periplasm] → 2-Acyl-sn-glycero-3-phosphoethanolamine (n-C14:0) [cytosol]

6. 2-Acyl-sn-glycero-3-phosphoethanolamine (n-C16:0) transporter via facilitated diffusion (periplasm)
   2-Acyl-sn-glycero-3-phosphoethanolamine (n-C16:0) [periplasm] → 2-Acyl-sn-glycero-3-phosphoethanolamine (n-C16:0) [cytosol]

7. 2-Acyl-sn-glycero-3-phosphoethanolamine (n-C16:1) transporter via facilitated diffusion (periplasm)
   2-Acyl-sn-glycero-3-phosphoethanolamine (n-C16:1) [periplasm] → 2-Acyl-sn-glycero-3-phosphoethanolamine (n-C16:1) [cytosol]

8. 2-Acyl-sn-glycero-3-phosphoethanolamine (n-C18:0) transporter via facilitated diffusion (periplasm)
   2-Acyl-sn-glycero-3-phosphoethanolamine (n-C18:0) [periplasm] → 2-Acyl-sn-glycero-3-phosphoethanolamine (n-C18:0) [cytosol]

9. 2-Acyl-sn-glycero-3-phosphoethanolamine (n-C18:1) transporter via facilitated diffusion (periplasm)
   2-Acyl-sn-glycero-3-phosphoethanolamine (n-C18:1) [periplasm] → 2-Acyl-sn-glycero-3-phosphoethanolamine (n-C18:1) [cytosol]

10. 2-Acyl-sn-glycero-3-phosphoglycerol (n-C12:0) transporter via facilitated diffusion (periplasm)
   2-Acyl-sn-glycero-3-phosphoglycerol (n-C12:0) [periplasm] → 2-Acyl-sn-glycero-3-phosphoglycerol (n-C12:0) [cytosol]

11. 2-Acyl-sn-glycero-3-phosphoglycerol (n-C14:0) transporter via facilitated diffusion (periplasm)
   2-Acyl-sn-glycero-3-phosphoglycerol (n-C14:0) [periplasm] → 2-Acyl-sn-glycero-3-phosphoglycerol (n-C14:0) [cytosol]

12. 2-Acyl-sn-glycero-3-phosphoglycerol (n-C14:1) transporter via facilitated diffusion (periplasm)
   2-Acyl-sn-glycero-3-phosphoglycerol (n-C14:1) [periplasm] → 2-Acyl-sn-glycero-3-phosphoglycerol (n-C14:1) [cytosol]

13. 2-Acyl-sn-glycero-3-phosphoglycerol (n-C16:0) transporter via facilitated diffusion (periplasm)
   2-Acyl-sn-glycero-3-phosphoglycerol (n-C16:0) [periplasm] → 2-Acyl-sn-glycero-3-phosphoglycerol (n-C16:0) [cytosol]

14. 2-Acyl-sn-glycero-3-phosphoglycerol (n-C18:0) transporter via facilitated diffusion (periplasm)
   2-Acyl-sn-glycero-3-phosphoglycerol (n-C18:0) [periplasm] → 2-Acyl-sn-glycero-3-phosphoglycerol (n-C18:0) [cytosol]

15. 2-Acyl-sn-glycero-3-phosphoglycerol (n-C18:1) transporter via facilitated diffusion (periplasm)
   2-Acyl-sn-glycero-3-phosphoglycerol (n-C18:1) [periplasm] → 2-Acyl-sn-glycero-3-phosphoglycerol (n-C18:1) [cytosol]

16. 4-hydroxy-L-threonine transport
   H+ [periplasm] + 4-Hydroxy-L-threonine [periplasm] ⇌ 4-Hydroxy-L-threonine [cytosol] + H+ [cytosol]

17. N-Acetyl-D-glucosamine transport via PEP:Pyr PTS  (periplasm)
   Phosphoenolpyruvate [cytosol] + N-Acetyl-D-glucosamine [periplasm] → N-Acetyl-D-glucosamine 6-phosphate [cytosol] + Pyruvate [cytosol]
   Genes: WP_058260095.1 and WP_058260098.1

18. Adenine transport via proton symport (reversible) (periplasm)
   Adenine [periplasm] + H+ [periplasm] ⇌ Adenine [cytosol] + H+ [cytosol]
   Genes: WP_058260500.1

19. D-alanyl-D-alanine (DalaDala) transport via ABC system (periplasm)
   ATP [cytosol] + H2O [cytosol] + D-Alanyl-D-alanine [periplasm] → ADP [cytosol] + D-Alanyl-D-alanine [cytosol] + H+ [cytosol] + Phosphate [cytosol]

20. L-alanine transport in via sodium symport (periplasm)
   L-Alanine [periplasm] + Sodium [periplasm] → L-Alanine [cytosol] + Sodium [cytosol]
   Genes: WP_058259493.1

21. Arginine/agmatine antiport (periplasm)
   Agmatine [cytosol] + L-Arginine [periplasm] ⇌ L-Arginine [cytosol] + Agmatine [periplasm]

22. Chitobiose transport via PEP:Pyr PTS (periplasm)
   Phosphoenolpyruvate [cytosol] + N,N'-diacetylchitobiose [periplasm] → Diacetylchitobiose-6-phosphate [cytosol] + Pyruvate [cytosol]
   Genes: WP_058260097.1

23. D-alanine transport in via proton symport (periplasm)
   D-Alanine [periplasm] + H+ [periplasm] → D-Alanine [cytosol] + H+ [cytosol]

24. Iron (III) transport via ABC system (GTP) (periplasm)
   GTP [cytosol] + H2O [cytosol] + Fe3+ [periplasm] → Fe3+ [cytosol] + GDP [cytosol] + H+ [cytosol] + Phosphate [cytosol]
   Genes: WP_058259355.1

25. Enterochelin transport2 via ABC system periplasm
   ATP [cytosol] + Enterochelin [cytosol] + H2O [cytosol] → ADP [cytosol] + H+ [cytosol] + Phosphate [cytosol] + Enterochelin [periplasm]
   Genes: WP_082244067.1

26. D-glucose transport via PEP:Pyr PTS (periplasm)
   Phosphoenolpyruvate [cytosol] + D-Glucose [periplasm] → D-Glucose 6-phosphate [cytosol] + Pyruvate [cytosol]
   Genes: WP_058260098.1 and WP_058260373.1

27. Glycine transport in via sodium symport (periplasm)
   Glycine [periplasm] + Sodium [periplasm] → Glycine [cytosol] + Sodium [cytosol]
   Genes: WP_058259493.1

28. Guanine transport in via proton symport (periplasm)
   Guanine [periplasm] + H+ [periplasm] → Guanine [cytosol] + H+ [cytosol]
   Genes: WP_058260500.1

29. H2O transport via diffusion (periplasm)
   H2O [periplasm] ⇌ H2O [cytosol]
   Genes: none (spontaneous)

30. Hypoxanthine transport in via proton symport (periplasm)
   H+ [periplasm] + Hypoxanthine [periplasm] → H+ [cytosol] + Hypoxanthine [cytosol]
   Genes: WP_058260500.1

31. Hypoxanthine transport (periplasm)
   Hypoxanthine [periplasm] ⇌ Hypoxanthine [cytosol]

32. Melibiose transport in via antiport (periplasm)
   Melibiose [cytosol] + H+ [periplasm] → H+ [cytosol] + Melibiose [periplasm]

33. L-methionine transport via ABC system (periplasm)
   ATP [cytosol] + H2O [cytosol] + L-Methionine [periplasm] → ADP [cytosol] + H+ [cytosol] + L-Methionine [cytosol] + Phosphate [cytosol]
   Genes: (WP_058259381.1 and WP_058259382.1) or (WP_058259380.1 and WP_058259381.1 and WP_058259382.1)

34. Phosphatidate transport via ABC system (n-C12:0, periplasm)
   ATP [cytosol] + H2O [cytosol] + 1,2-didodecanoyl-sn-glycerol 3-phosphate [cytosol] → ADP [cytosol] + H+ [cytosol] + Phosphate [cytosol] + 1,2-didodecanoyl-sn-glycerol 3-phosphate [periplasm]
   Genes: WP_058260026.1 or WP_058260083.1

35. Phosphatidate transport via ABC system (n-C14:0, periplasm)
   ATP [cytosol] + H2O [cytosol] + 1,2-ditetradecanoyl-sn-glycerol 3-phosphate [cytosol] → ADP [cytosol] + H+ [cytosol] + Phosphate [cytosol] + 1,2-ditetradecanoyl-sn-glycerol 3-phosphate [periplasm]
   Genes: WP_058260026.1 or WP_058260083.1

36. Phosphatidate transport via ABC system (n-C18:1, periplasm)
   ATP [cytosol] + H2O [cytosol] + 1,2-dioctadec-11-enoyl-sn-glycerol 3-phosphate [cytosol] → ADP [cytosol] + H+ [cytosol] + Phosphate [cytosol] + 1,2-dioctadec-11-enoyl-sn-glycerol 3-phosphate [periplasm]
   Genes: WP_058260026.1 or WP_058260083.1

37. Phosphatidylethanolamine transport via ABC system (n-C12:0, periplasm)
   ATP [cytosol] + H2O [cytosol] + Phosphatidylethanolamine (didodecanoyl, n-C12:0) [cytosol] → ADP [cytosol] + H+ [cytosol] + Phosphate [cytosol] + Phosphatidylethanolamine (didodecanoyl, n-C12:0) [periplasm]
   Genes: WP_058260026.1 or WP_058260083.1

38. Phosphatidylethanolamine transport via ABC system (n-C14:0, periplasm)
   ATP [cytosol] + H2O [cytosol] + Phosphatidylethanolamine (ditetradecanoyl, n-C14:0) [cytosol] → ADP [cytosol] + H+ [cytosol] + Phosphate [cytosol] + Phosphatidylethanolamine (ditetradecanoyl, n-C14:0) [periplasm]
   Genes: WP_058260026.1 or WP_058260083.1

39. Phosphatidylethanolamine transport via ABC system (n-C16:0, periplasm)
   ATP [cytosol] + H2O [cytosol] + Phosphatidylethanolamine (dihexadecanoyl, n-C16:0) [cytosol] → ADP [cytosol] + H+ [cytosol] + Phosphate [cytosol] + Phosphatidylethanolamine (dihexadecanoyl, n-C16:0) [periplasm]
   Genes: WP_058260026.1 or WP_058260083.1

40. Phosphatidylethanolamine transport via ABC system (n-C16:1, periplasm)
   ATP [cytosol] + H2O [cytosol] + Phosphatidylethanolamine (dihexadec-9enoyl, n-C16:1) [cytosol] → ADP [cytosol] + H+ [cytosol] + Phosphate [cytosol] + Phosphatidylethanolamine (dihexadec-9enoyl, n-C16:1) [periplasm]
   Genes: WP_058260026.1 or WP_058260083.1

41. Phosphatidylethanolamine transport via ABC system (n-C18:0, periplasm)
   ATP [cytosol] + H2O [cytosol] + Phosphatidylethanolamine (dioctadecanoyl, n-C18:0) [cytosol] → ADP [cytosol] + H+ [cytosol] + Phosphate [cytosol] + Phosphatidylethanolamine (dioctadecanoyl, n-C18:0) [periplasm]
   Genes: WP_058260026.1 or WP_058260083.1

42. Phosphatidylethanolamine transport via ABC system (n-C18:1, periplasm)
   ATP [cytosol] + H2O [cytosol] + Phosphatidylethanolamine (dioctadec-11-enoyl, n-C18:1) [cytosol] → ADP [cytosol] + H+ [cytosol] + Phosphate [cytosol] + Phosphatidylethanolamine (dioctadec-11-enoyl, n-C18:1) [periplasm]
   Genes: WP_058260026.1 or WP_058260083.1

43. Phosphatidylglycerol transport via ABC system (n-C12:0, periplasm)
   ATP [cytosol] + H2O [cytosol] + Phosphatidylglycerol (didodecanoyl, n-C12:0) [cytosol] → ADP [cytosol] + H+ [cytosol] + Phosphate [cytosol] + Phosphatidylglycerol (didodecanoyl, n-C12:0) [periplasm]
   Genes: WP_058260026.1 or WP_058260083.1

44. Phosphatidylglycerol transport via ABC system (n-C14:0, periplasm)
   ATP [cytosol] + H2O [cytosol] + Phosphatidylglycerol (ditetradecanoyl, n-C14:0) [cytosol] → ADP [cytosol] + H+ [cytosol] + Phosphate [cytosol] + Phosphatidylglycerol (ditetradecanoyl, n-C14:0) [periplasm]
   Genes: WP_058260026.1 or WP_058260083.1

45. Phosphatidylglycerol transport via ABC system (n-C14:1, periplasm)
   ATP [cytosol] + H2O [cytosol] + Phosphatidylglycerol (ditetradec-7-enoyl, n-C14:1) [cytosol] → ADP [cytosol] + H+ [cytosol] + Phosphate [cytosol] + Phosphatidylglycerol (ditetradec-7-enoyl, n-C14:1) [periplasm]
   Genes: WP_058260026.1 or WP_058260083.1

46. Phosphatidylglycerol transport via ABC system (n-C16:0, periplasm)
   ATP [cytosol] + H2O [cytosol] + Phosphatidylglycerol (dihexadecanoyl, n-C16:0) [cytosol] → ADP [cytosol] + H+ [cytosol] + Phosphate [cytosol] + Phosphatidylglycerol (dihexadecanoyl, n-C16:0) [periplasm]
   Genes: WP_058260026.1 or WP_058260083.1

47. Phosphatidylglycerol transport via ABC system (n-C16:1, periplasm)
   ATP [cytosol] + H2O [cytosol] + Phosphatidylglycerol (dihexadec-9-enoyl, n-C16:1) [cytosol] → ADP [cytosol] + H+ [cytosol] + Phosphate [cytosol] + Phosphatidylglycerol (dihexadec-9-enoyl, n-C16:1) [periplasm]
   Genes: WP_058260026.1 or WP_058260083.1

48. Phosphatidylglycerol transport via ABC system (n-C18:0, periplasm)
   ATP [cytosol] + H2O [cytosol] + Phosphatidylglycerol (dioctadecanoyl, n-C18:0) [cytosol] → ADP [cytosol] + H+ [cytosol] + Phosphate [cytosol] + Phosphatidylglycerol (dioctadecanoyl, n-C18:0) [periplasm]
   Genes: WP_058260026.1 or WP_058260083.1

49. Phosphatidylglycerol transport via ABC system (n-C18:1, periplasm)
   ATP [cytosol] + H2O [cytosol] + Phosphatidylglycerol (dioctadec-11-enoyl, n-C18:1) [cytosol] → ADP [cytosol] + H+ [cytosol] + Phosphate [cytosol] + Phosphatidylglycerol (dioctadec-11-enoyl, n-C18:1) [periplasm]
   Genes: WP_058260026.1 or WP_058260083.1

50. Phosphatidylglycerophosphate transport via ABC system (n-C12:0, periplasm)
   ATP [cytosol] + H2O [cytosol] + Phosphatidylglycerophosphate (didodecanoyl, n-C12:0) [cytosol] → ADP [cytosol] + H+ [cytosol] + Phosphate [cytosol] + Phosphatidylglycerophosphate (didodecanoyl, n-C12:0) [periplasm]
   Genes: WP_058260026.1 or WP_058260083.1

51. Phosphatidylglycerophosphate transport via ABC system (n-C14:0, periplasm)
   ATP [cytosol] + H2O [cytosol] + Phosphatidylglycerophosphate (ditetradecanoyl, n-C14:0) [cytosol] → ADP [cytosol] + H+ [cytosol] + Phosphate [cytosol] + Phosphatidylglycerophosphate (ditetradecanoyl, n-C14:0) [periplasm]
   Genes: WP_058260026.1 or WP_058260083.1

52. Phosphatidylglycerophosphate transport via ABC system (n-C16:0, periplasm)
   ATP [cytosol] + H2O [cytosol] + Phosphatidylglycerophosphate (dihexadecanoyl, n-C16:0) [cytosol] → ADP [cytosol] + H+ [cytosol] + Phosphate [cytosol] + Phosphatidylglycerophosphate (dihexadecanoyl, n-C16:0) [periplasm]
   Genes: WP_058260026.1 or WP_058260083.1

53. Phosphatidylglycerophosphate transport via ABC system (n-C18:0, periplasm)
   ATP [cytosol] + H2O [cytosol] + Phosphatidylglycerophosphate (dioctadecanoyl, n-C18:0) [cytosol] → ADP [cytosol] + H+ [cytosol] + Phosphate [cytosol] + Phosphatidylglycerophosphate (dioctadecanoyl, n-C18:0) [periplasm]
   Genes: WP_058260026.1 or WP_058260083.1

54. Phosphatidylglycerophosphate transport via ABC system (n-C18:1, periplasm)
   ATP [cytosol] + H2O [cytosol] + Phosphatidylglycerophosphate (dioctadec-11-enoyl, n-C18:1) [cytosol] → ADP [cytosol] + H+ [cytosol] + Phosphate [cytosol] + Phosphatidylglycerophosphate (dioctadec-11-enoyl, n-C18:1) [periplasm]
   Genes: WP_058260026.1 or WP_058260083.1

55. Protoheme transport via ABC system (periplasm), EC 3.6.3.41
   ATP [cytosol] + H2O [cytosol] + Protoheme [cytosol] → ADP [cytosol] + H+ [cytosol] + Phosphate [cytosol] + Protoheme [periplasm]
   Genes: WP_058260189.1 and WP_058260471.1 and WP_058260701.1

56. Inorganic diphosphatase (one proton translocation) (periplasm), EC 3.6.1.1
   H2O [cytosol] + Diphosphate [cytosol] → 2 Phosphate [cytosol] + H+ [periplasm]
   Genes: WP_058260153.1

57. L-Prolinylglycine (Pro-Gly) transport via ABC system (periplasm)
   ATP [cytosol] + H2O [cytosol] + L-Prolinylglycine [periplasm] → ADP [cytosol] + H+ [cytosol] + Phosphate [cytosol] + L-Prolinylglycine [cytosol]

58. Salmochelin S4 transport via ABC system periplasm
   ATP [cytosol] + H2O [cytosol] + Salmochelin-S4 [cytosol] → ADP [cytosol] + H+ [cytosol] + Phosphate [cytosol] + Salmochelin-S4 [periplasm]
   Genes: WP_082244067.1

59. Glutathione export via ABC system (cytoplasm to periplasm)
   ATP [cytosol] + Reduced glutathione [cytosol] + H2O [cytosol] → ADP [cytosol] + H+ [cytosol] + Phosphate [cytosol] + Reduced glutathione [periplasm]
   Genes: WP_058259781.1

60. Reduced glutathione via ABC system (periplasm)
   ATP [cytosol] + H2O [cytosol] + Reduced glutathione [periplasm] → ADP [cytosol] + Reduced glutathione [cytosol] + H+ [cytosol] + Phosphate [cytosol]